DL (cumbof/muODE): xanthine and xanthosine salvage
Organism: an organism or community that the file does not name
13 reactions and 4 genes.

- Phosphate + Adenosine <-> Adenine + Ribose 1-phosphate in the cytosol. Adenosine:phosphate alpha-D-ribosyltransferase (EC 2.4.2.1), encoded by CP102280_1_2068.
- Phosphate + Deoxyadenosine <-> Adenine + deoxyribose-1-phosphate in the cytosol. Deoxyadenosine:orthophosphate ribosyltransferase (EC 2.4.2.1), encoded by CP102280_1_2068.
- Phosphate + Deoxyguanosine <-> Guanine + deoxyribose-1-phosphate in the cytosol. Deoxyguanosine:orthophosphate ribosyltransferase (EC 2.4.2.1), encoded by CP102280_1_2068.
- PRPP + Guanine -> PPi + H+ + GMP in the cytosol. GMP:diphosphate 5-phospho-alpha-D-ribosyltransferase (EC 2.4.2.7), encoded by CP102280_1_999.
- Phosphate + Guanosine <-> Ribose 1-phosphate + Guanine in the cytosol. guanosine:phosphate alpha-D-ribosyltransferase (EC 2.4.2.1), encoded by CP102280_1_2068.
- Phosphate + Inosine <-> Ribose 1-phosphate + HYXN in the cytosol. inosine:phosphate alpha-D-ribosyltransferase (EC 2.4.2.1), encoded by CP102280_1_2068.
- Phosphate + Deoxyinosine <-> HYXN + deoxyribose-1-phosphate in the cytosol. Deoxyinosine:orthophosphate ribosyltransferase (EC 2.4.2.1), encoded by CP102280_1_2068.
- Phosphate + Deoxyuridine <-> Uracil + deoxyribose-1-phosphate in the cytosol. deoxyuridine:orthophosphate 2-deoxy-D-ribosyltransferase (EC 2.4.2.1), encoded by CP102280_1_2068.
- Phosphate + Nebularine <-> Ribose 1-phosphate + Purine in the cytosol. purine-nucleoside:phosphate ribosyltransferase (EC 2.4.2.1), encoded by CP102280_1_2068.
- Phosphate + N-Ribosylnicotinamide -> H+ + Ribose 1-phosphate + Nicotinamide in the cytosol. N-Ribosylnicotinamide:orthophosphate ribosyltransferase (EC 2.4.2.1), encoded by CP102280_1_2068.
- Phosphate + Nicotinate D-ribonucleoside -> H+ + Ribose 1-phosphate + Niacin in the cytosol. Nicotinate D-ribonucleoside:orthophosphate ribosyltransferase (EC 2.4.2.1), encoded by CP102280_1_2068.
- Phosphate + Xanthosine -> Ribose 1-phosphate + XAN in the cytosol. Xanthosine:orthophosphate ribosyltransferase (EC 2.4.2.1), encoded by CP102280_1_2068.
- PRPP + XAN -> PPi + H+ + XMP in the cytosol. XMP:pyrophosphate phosphoribosyltransferase (EC 2.4.2.22), encoded by CP102280_1_1102 or CP102280_1_71.